L-arginine biosynthesis II (acetyl cycle) in an organism or community that the file does not name
Subsystem of Cecum.out.p_ctg.gfa.seq.fa.len.linear.fa.bin.762 (ParkinsonLab/ChickenGIT_modeling), a genome-scale metabolic model of an organism or community that the file does not name. It holds 5 reactions and 5 genes.

1. hydrogen-carbonate:L-glutamine amido-ligase (ADP-forming, carbamate-phosphorylating), EC 6.3.5.5, 2.7.2.9
   H2O + 2 ATP + L-Glutamine + H2CO3 => Phosphate + 2 H+ + 2 ADP + Carbamoylphosphate + L-Glutamate  (cytosol)
   Genes: sequence_2_477067_478128 and sequence_2_478127_481303

2. Acetyl-CoA:L-glutamate N-acetyltransferase, EC 2.3.1.1
   Acetyl-CoA + L-Glutamate => H+ + CoA + N-Acetyl-L-glutamate  (cytosol)
   Genes: sequence_2_605575_606939

3. L-Citrulline:L-aspartate ligase (AMP-forming), EC 6.3.4.5
   ATP + L-Aspartate + Citrulline => PPi + 2 H+ + AMP + L-Argininosuccinate  (cytosol)
   Genes: sequence_2_604350_605549

4. 2-(Nomega-L-arginino)succinate arginine-lyase (fumarate-forming), EC 4.3.2.1
   L-Argininosuccinate <=> L-Arginine + Fumarate  (cytosol)
   Genes: sequence_2_605584_606918

5. rxn07456, EC 6.3.5.5, 2.7.2.9
   2 ATP + NH3 + H2CO3 => Phosphate + 2 H+ + 2 ADP + Carbamoylphosphate  (cytosol)
   Genes: sequence_2_477067_478128 and sequence_2_478127_481303